SGB_021 (petemeng/metagenomics-best-practices): glycogen degradation II
Organism: an organism or community that the file does not name
51 reactions and 3 genes.

1. ATP:D-fructose 6-phosphotransferase (rxn00547_c0), EC 2.7.1.1, 2.7.1.2
   ATP + D-Fructose → H+ + ADP + D-fructose-6-phosphate  (cytosol)

2. ITP:D-fructose 6-phosphotransferase (rxn00635_c0), EC 2.7.1.1, 2.7.1.2
   D-Fructose + ITP → H+ + IDP + D-fructose-6-phosphate  (cytosol)

3. D-Ribose 1,5-phosphomutase (rxn00778_c0), EC 5.4.2.2
   Ribose 1-phosphate ⇌ ribose-5-phosphate  (cytosol)
   Genes: SGB_021__k141_21023_1

4. dATP:D-fructose 6-phosphotransferase (rxn00842_c0), EC 2.7.1.1, 2.7.1.2
   D-Fructose + dATP → H+ + D-fructose-6-phosphate + dADP  (cytosol)

5. ATP:D-mannose 6-phosphotransferase (rxn00975_c0), EC 2.7.1.1, 2.7.1.2
   ATP + D-Mannose → H+ + ADP + D-mannose-6-phosphate  (cytosol)

6. ITP:D-mannose 6-phosphotransferase (rxn00976_c0), EC 2.7.1.1, 2.7.1.2
   ITP + D-Mannose → H+ + IDP + D-mannose-6-phosphate  (cytosol)

7. dATP:D-mannose 6-phosphotransferase (rxn00978_c0), EC 2.7.1.1, 2.7.1.2
   dATP + D-Mannose → H+ + dADP + D-mannose-6-phosphate  (cytosol)

8. ATP:beta-D-glucose 6-phosphotransferase (rxn01169_c0), EC 2.7.1.1, 2.7.1.2
   ATP + beta-D-Glucose → H+ + ADP + beta-D-Glucose 6-phosphate  (cytosol)

9. alpha-D-glucose 1,6-phosphomutase (rxn12204_c0), EC 5.4.2.2
   Glucose-1-phosphate ⇌ beta-D-Glucose 6-phosphate  (cytosol)
   Genes: SGB_021__k141_21023_1

10. ATP:D-glucosamine 6-phosphotransferase (rxn01439_c0), EC 2.7.1.1, 2.7.1.2
   ATP + GLUM → H+ + ADP + D-Glucosamine phosphate  (cytosol)

11. ITP:D-glucosamine 6-phosphotransferase (rxn01442_c0), EC 2.7.1.1, 2.7.1.2
   ITP + GLUM → H+ + IDP + D-Glucosamine phosphate  (cytosol)

12. dATP:D-glucosamine 6-phosphotransferase (rxn01443_c0), EC 2.7.1.1, 2.7.1.2
   dATP + GLUM → H+ + D-Glucosamine phosphate + dADP  (cytosol)

13. ATP:D-hexose 6-phosphotransferase (rxn02042_c0), EC 2.7.1.1, 2.7.1.2
   ATP + D-Hexose → ADP + D-Hexose 6-phosphate  (cytosol)

14. ITP:D-hexose 6-phosphotransferase (rxn02043_c0), EC 2.7.1.1, 2.7.1.2
   ITP + D-Hexose → IDP + D-Hexose 6-phosphate  (cytosol)

15. dATP:D-hexose 6-phosphotransferase (rxn02044_c0), EC 2.7.1.1, 2.7.1.2
   dATP + D-Hexose → dADP + D-Hexose 6-phosphate  (cytosol)

16. ATP:D-hexose 6-phosphotransferase (rxn02057_c0), EC 2.7.1.1, 2.7.1.2
   ATP + Sorbitol → H+ + ADP + Sorbitol 6-phosphate  (cytosol)

17. ITP:D-hexose 6-phosphotransferase (rxn02059_c0), EC 2.7.1.1, 2.7.1.2
   ITP + Sorbitol → H+ + IDP + Sorbitol 6-phosphate  (cytosol)

18. dATP:D-hexose 6-phosphotransferase (rxn02060_c0), EC 2.7.1.1, 2.7.1.2
   Sorbitol + dATP → H+ + dADP + Sorbitol 6-phosphate  (cytosol)

19. alpha-D-Hexose 1-phosphate 1,6-phosphomutase (rxn02379_c0), EC 5.4.2.2
   alpha-D-Hexose 1-phosphate ⇌ alpha-D-Hexose 6-phosphate  (cytosol)
   Genes: SGB_021__k141_21023_1

20. Dextrin 6-alpha-D-glucanohydrolase (rxn06094_c0), EC 3.2.1.33, 2.4.1.25
   H2O + Starch → D-Glucose + Amylose  (cytosol)
   Genes: SGB_021__k141_22248_2

21. ATP:D-glucose 6-phosphotransferase (rxn00216_c0), EC 2.7.1.1, 2.7.1.2
   D-Glucose + ATP → H+ + ADP + D-glucose-6-phosphate  (cytosol)

22. alpha-D-Glucose 1-phosphate 1,6-phosphomutase (rxn00704_c0), EC 5.4.2.2
   Glucose-1-phosphate ⇌ D-glucose-6-phosphate  (cytosol)
   Genes: SGB_021__k141_21023_1

23. ITP:D-glucose 6-phosphotransferase (rxn00518_c0), EC 2.7.1.1, 2.7.1.2
   D-Glucose + ITP → H+ + D-glucose-6-phosphate + IDP  (cytosol)

24. dATP:D-glucose 6-phosphotransferase (rxn00841_c0), EC 2.7.1.1, 2.7.1.2
   D-Glucose + dATP → H+ + D-glucose-6-phosphate + dADP  (cytosol)

25. Amylomaltase (maltotriose) (rxn08126_c0), EC 2.4.1.25
   Maltose + Amylotriose ⇌ D-Glucose + Maltotetraose  (cytosol)
   Genes: SGB_021__k141_22248_2

26. Amylomaltase (maltotetraose) (rxn08127_c0), EC 2.4.1.25
   Maltose + Maltotetraose ⇌ D-Glucose + Maltopentaose  (cytosol)
   Genes: SGB_021__k141_22248_2

27. Amylomaltase (maltopentaose) (rxn08128_c0), EC 2.4.1.25
   Maltose + Maltopentaose ⇌ D-Glucose + Maltohexaose  (cytosol)
   Genes: SGB_021__k141_22248_2

28. Amylomaltase (maltohexaose) (rxn08129_c0), EC 2.4.1.25
   Maltose + Maltohexaose ⇌ D-Glucose + Maltoheptaose  (cytosol)
   Genes: SGB_021__k141_22248_2

29. 1,4-alpha-D-Glucan:orthophosphate alpha-D-glucosyltransferase (rxn06096_c0), EC 2.4.1.1
   Phosphate + Starch → Glucose-1-phosphate + Amylose  (cytosol)
   Genes: SGB_021__k141_24010_6

30. glycogen phosphorylase (rxn10363_c0), EC 2.4.1.1
   Phosphate + branching glycogen ⇌ Glucose-1-phosphate + glycogen(n-1)branch  (cytosol)
   Genes: SGB_021__k141_24010_6

31. ITP:D-glucose 6-phosphotransferase (rxn15059_c0), EC 2.7.1.1, 2.7.1.2
   ITP + beta-D-Glucose → H+ + IDP + beta-D-Glucose 6-phosphate  (cytosol)

32. ATP:D-fructose 6-phosphotransferase (rxn15081_c0), EC 2.7.1.1, 2.7.1.2
   ATP + D-Fructose → H+ + ADP + 6-O-phosphonato-beta-D-fructofuranose  (cytosol)

33. ITP:D-fructose 6-phosphotransferase (rxn15084_c0), EC 2.7.1.1, 2.7.1.2
   D-Fructose + ITP → H+ + IDP + 6-O-phosphonato-beta-D-fructofuranose  (cytosol)

34. D-Ribose 1,5-phosphomutase (rxn15115_c0), EC 5.4.2.2
   Ribose 1-phosphate ⇌ alpha-D-Ribose 5-phosphate  (cytosol)
   Genes: SGB_021__k141_21023_1

35. dATP:D-glucose 6-phosphotransferase (rxn15149_c0), EC 2.7.1.1, 2.7.1.2
   dATP + beta-D-Glucose → H+ + dADP + beta-D-Glucose 6-phosphate  (cytosol)

36. dATP:D-fructose 6-phosphotransferase (rxn15150_c0), EC 2.7.1.1, 2.7.1.2
   D-Fructose + dATP → H+ + dADP + 6-O-phosphonato-beta-D-fructofuranose  (cytosol)

37. ATP:D-mannose 6-phosphotransferase (rxn15173_c0), EC 2.7.1.1, 2.7.1.2
   ATP + ALPHA-D-MANNOSE → H+ + ADP + D-mannose-6-phosphate  (cytosol)

38. ATP:D-mannose 6-phosphotransferase (rxn15174_c0), EC 2.7.1.1, 2.7.1.2
   ATP + beta-D-Mannose → H+ + ADP + D-mannose-6-phosphate  (cytosol)

39. ITP:D-mannose 6-phosphotransferase (rxn15175_c0), EC 2.7.1.1, 2.7.1.2
   ITP + ALPHA-D-MANNOSE → H+ + IDP + D-mannose-6-phosphate  (cytosol)

40. ITP:D-mannose 6-phosphotransferase (rxn15176_c0), EC 2.7.1.1, 2.7.1.2
   ITP + beta-D-Mannose → H+ + IDP + D-mannose-6-phosphate  (cytosol)

41. dATP:D-mannose 6-phosphotransferase (rxn15180_c0), EC 2.7.1.1, 2.7.1.2
   dATP + ALPHA-D-MANNOSE → H+ + dADP + D-mannose-6-phosphate  (cytosol)

42. dATP:D-mannose 6-phosphotransferase (rxn15181_c0), EC 2.7.1.1, 2.7.1.2
   dATP + beta-D-Mannose → H+ + dADP + D-mannose-6-phosphate  (cytosol)

43. ATP:D-glucosamine 6-phosphotransferase (rxn15284_c0), EC 2.7.1.1, 2.7.1.2
   ATP + beta-D-Glucosamine → H+ + ADP + D-Glucosamine phosphate  (cytosol)

44. ITP:D-glucosamine 6-phosphotransferase (rxn15287_c0), EC 2.7.1.1, 2.7.1.2
   ITP + beta-D-Glucosamine → H+ + IDP + D-Glucosamine phosphate  (cytosol)

45. dATP:D-glucosamine 6-phosphotransferase (rxn15288_c0), EC 2.7.1.1, 2.7.1.2
   dATP + beta-D-Glucosamine → H+ + D-Glucosamine phosphate + dADP  (cytosol)

46. ATP:D-fructose 6-phosphotransferase (rxn15435_c0), EC 2.7.1.1, 2.7.1.2
   ATP + FRUCTOSE → H+ + ADP + 6-O-phosphonato-beta-D-fructofuranose  (cytosol)

47. R06158 (rxn15590_c0), EC 3.2.1.33, 2.4.1.25
   H2O + Dextrin → Amylose + ALPHA-D-GLUCOSE  (cytosol)
   Genes: SGB_021__k141_22248_2

48. ITP:D-glucose 6-phosphotransferase (rxn15058_c0), EC 2.7.1.1, 2.7.1.2
   ITP + ALPHA-D-GLUCOSE → H+ + IDP + 6-O-phosphonato-alpha-D-glucopyranose  (cytosol)

49. dATP:D-glucose 6-phosphotransferase (rxn15148_c0), EC 2.7.1.1, 2.7.1.2
   dATP + ALPHA-D-GLUCOSE → H+ + dADP + 6-O-phosphonato-alpha-D-glucopyranose  (cytosol)

50. ATP:alpha-D-glucose 6-phosphotransferase (rxn15249_c0), EC 2.7.1.1, 2.7.1.2
   ATP + ALPHA-D-GLUCOSE → H+ + ADP + 6-O-phosphonato-alpha-D-glucopyranose  (cytosol)

51. R06185 (rxn15594_c0), EC 2.4.1.1
   Phosphate + Dextrin → Glucose-1-phosphate + Amylose  (cytosol)
   Genes: SGB_021__k141_24010_6